Transport, periplasmatic in Escherichia coli 96 154 (part 2 of 6)
Subsystem of AGORA2 Escherichia coli 96 154, a genome-scale metabolic model of Escherichia coli 96 154, version 2.01. It holds 1158 reactions.

177. Release of B12 by SIMPle Diffusion, periplasmatic (CBLTDepp)
   Adenosylcobalamin [cytosol] -> Adenosylcobalamin [periplasm]

178. 2-Oxoglutarate diffusion extracellular to periplasm (AKGtex)
   2-Oxoglutarate [extracellular space] <-> 2-Oxoglutarate [periplasm]

179. 2-oxoglutarate reversible transport via symport, periplasmatic (AKGt2rpp)
   2-Oxoglutarate [periplasm] + H+ [periplasm] <-> 2-Oxoglutarate [cytosol] + H+ [cytosol]

180. L-alanyl-L-aspartate diffusion extracellular to periplasm (ALAASPtex)
   L-alanyl-L-aspartate [extracellular space] <-> L-alanyl-L-aspartate [periplasm]

181. L-alanyl-L-aspartate transport via ABC system, periplasmatic (ALAASPabcpp)
   L-alanyl-L-aspartate [periplasm] + ATP [cytosol] + H2O [cytosol] -> ADP [cytosol] + L-alanyl-L-aspartate [cytosol] + H+ [cytosol] + phosphate [cytosol]

182. L-alanyl-L-glutamine diffusion extracellular to periplasm (ALAGLNtex)
   L-alanyl-L-glutamine [extracellular space] <-> L-alanyl-L-glutamine [periplasm]

183. L-alanyl-L-glutamine transport via ABC system, periplasmatic (ALAGLNabcpp)
   L-alanyl-L-glutamine [periplasm] + ATP [cytosol] + H2O [cytosol] -> ADP [cytosol] + L-alanyl-L-glutamine [cytosol] + H+ [cytosol] + phosphate [cytosol]

184. L-alanyl-L-glutamate diffusion extracellular to periplasm (ALAGLUtex)
   L-alanyl-L-glutamate [extracellular space] <-> L-alanyl-L-glutamate [periplasm]

185. L-alanyl-L-glutamate transport via ABC system, periplasmatic (ALAGLUabcpp)
   L-alanyl-L-glutamate [periplasm] + ATP [cytosol] + H2O [cytosol] -> ADP [cytosol] + L-alanyl-L-glutamate [cytosol] + H+ [cytosol] + phosphate [cytosol]

186. L-alanylglycine diffusion extracellular to periplasm (ALAGLYtex)
   L-alanylglycine [extracellular space] <-> L-alanylglycine [periplasm]

187. L-alanylglycine transport via ABC system, periplasmatic (ALAGLYabcpp)
   L-alanylglycine [periplasm] + ATP [cytosol] + H2O [cytosol] -> ADP [cytosol] + L-alanylglycine [cytosol] + H+ [cytosol] + phosphate [cytosol]

188. L-alanyl-L-histidine diffusion extracellular to periplasm (ALAHIStex)
   L-alanyl-L-histidine [extracellular space] <-> L-alanyl-L-histidine [periplasm]

189. L-alanyl-L-histidine transport via ABC system, periplasmatic (ALAHISabcpp)
   L-alanyl-L-histidine [periplasm] + ATP [cytosol] + H2O [cytosol] -> ADP [cytosol] + L-alanyl-L-histidine [cytosol] + H+ [cytosol] + phosphate [cytosol]

190. L-alanyl-L-leucine diffusion extracellular to periplasm (ALALEUtex)
   L-alanyl-L-leucine [extracellular space] <-> L-alanyl-L-leucine [periplasm]

191. L-alanyl-L-leucine transport via ABC system, periplasmatic (ALALEUabcpp)
   L-alanyl-L-leucine [periplasm] + ATP [cytosol] + H2O [cytosol] -> ADP [cytosol] + L-alanyl-L-leucine [cytosol] + H+ [cytosol] + phosphate [cytosol]

192. L-alanyl-L-threonine diffusion extracellular to periplasm (ALATHRtex)
   L-alanyl-L-threonine [extracellular space] <-> L-alanyl-L-threonine [periplasm]

193. L-alanyl-L-threonine transport via ABC system, periplasmatic (ALATHRabcpp)
   L-alanyl-L-threonine [periplasm] + ATP [cytosol] + H2O [cytosol] -> ADP [cytosol] + L-alanyl-L-threonine [cytosol] + H+ [cytosol] + phosphate [cytosol]

194. D-alanine diffusion extracellular to periplasm (ALA_Dtex)
   D-alanine [extracellular space] <-> D-alanine [periplasm]

195. D-Alanine Transport via Proton Symport, periplasmatic (DALAt2rpp)
   D-alanine [periplasm] + H+ [periplasm] <-> D-alanine [cytosol] + H+ [cytosol]

196. L-alanine diffusion extracellular to periplasm (ALA_Ltex)
   L-alanine [extracellular space] <-> L-alanine [periplasm]

197. Transport of Alanine via Pat4, periplasmatic (ALAPAT4tepp)
   L-alanine [periplasm] <-> L-alanine [cytosol]

198. L-alanine transport in via proton symport, periplasmatic (ALAt2pp)
   L-alanine [periplasm] + H+ [periplasm] -> L-alanine [cytosol] + H+ [cytosol]

199. Allantoin diffusion extracellular to periplasm (ALLTNtex)
   Allantoin [extracellular space] <-> Allantoin [periplasm]

200. Allatoin transport in via proton symport, periplasmatic (ALLTNt2rpp)
   Allantoin [periplasm] + H+ [periplasm] <-> Allantoin [cytosol] + H+ [cytosol]

201. 4-Hydroxyalprazolam Glucuronide diffusion extracellular to periplasm (ALPZ_4OH_GLCtex)
   4-Hydroxyalprazolam Glucuronide [extracellular space] <-> 4-Hydroxyalprazolam Glucuronide [periplasm]

202. Glucuronate transport in via proton symport 4-Hydroxyalprazolam Glucuronide, periplasmatic (ALPZ_4OH_GLCt2pp)
   4-Hydroxyalprazolam Glucuronide [periplasm] + H+ [periplasm] -> 4-Hydroxyalprazolam Glucuronide [cytosol] + H+ [cytosol]

203. beta-glucuronidase reaction product export 4-Hydroxyalprazolam, periplasmatic (ALPZ_4OHtepp)
   4-Hydroxyalprazolam [cytosol] -> 4-Hydroxyalprazolam [periplasm]

204. 4-Hydroxyalprazolam diffusion extracellular to periplasm (ALPZ_4OHtex)
   4-Hydroxyalprazolam [extracellular space] <-> 4-Hydroxyalprazolam [periplasm]

205. Alpha-Hydroxyalprazolam Glucuronide diffusion extracellular to periplasm (ALPZ_AOH_GLCtex)
   Alpha-Hydroxyalprazolam Glucuronide [extracellular space] <-> Alpha-Hydroxyalprazolam Glucuronide [periplasm]

206. Glucuronate transport in via proton symport Alpha-Hydroxyalprazolam Glucuronide, periplasmatic (ALPZ_AOH_GLCt2pp)
   Alpha-Hydroxyalprazolam Glucuronide [periplasm] + H+ [periplasm] -> Alpha-Hydroxyalprazolam Glucuronide [cytosol] + H+ [cytosol]

207. beta-glucuronidase reaction product export Alpha-Hydroxyalprazolam, periplasmatic (ALPZ_AOHtepp)
   Alpha-Hydroxyalprazolam [cytosol] -> Alpha-Hydroxyalprazolam [periplasm]

208. Alpha-Hydroxyalprazolam diffusion extracellular to periplasm (ALPZ_AOHtex)
   Alpha-Hydroxyalprazolam [extracellular space] <-> Alpha-Hydroxyalprazolam [periplasm]

209. Desmethylalfentanil Glucuronide (AM14 Glucuronide) diffusion extracellular to periplasm (AM14_GLCtex)
   Desmethylalfentanil Glucuronide (AM14 Glucuronide) [extracellular space] <-> Desmethylalfentanil Glucuronide (AM14 Glucuronide) [periplasm]

210. Glucuronate transport in via proton symport Desmethylalfentanil Glucuronide (AM14 Glucuronide), periplasmatic (AM14_GLCt2pp)
   Desmethylalfentanil Glucuronide (AM14 Glucuronide) [periplasm] + H+ [periplasm] -> Desmethylalfentanil Glucuronide (AM14 Glucuronide) [cytosol] + H+ [cytosol]

211. beta-glucuronidase reaction product export Desmethylalfentanil (AM14), periplasmatic (AM14tepp)
   Desmethylalfentanil (AM14) [cytosol] -> Desmethylalfentanil (AM14) [periplasm]

212. Desmethylalfentanil (AM14) diffusion extracellular to periplasm (AM14tex)
   Desmethylalfentanil (AM14) [extracellular space] <-> Desmethylalfentanil (AM14) [periplasm]

213. beta-glucuronidase reaction product export AM1c (cyclosporine), periplasmatic (AM1CCStepp)
   AM1c (cyclosporine) [cytosol] -> AM1c (cyclosporine) [periplasm]

214. AM1c (cyclosporine) diffusion extracellular to periplasm (AM1CCStex)
   AM1c (cyclosporine) [extracellular space] <-> AM1c (cyclosporine) [periplasm]

215. AM1c-glucuronide (cyclosporine) diffusion extracellular to periplasm (AM1CGLCtex)
   AM1c-glucuronide (cyclosporine) [extracellular space] <-> AM1c-glucuronide (cyclosporine) [periplasm]

216. Glucuronate transport in via proton symport AM1c-glucuronide (cyclosporine), periplasmatic (AM1CGLCt2pp)
   AM1c-glucuronide (cyclosporine) [periplasm] + H+ [periplasm] -> AM1c-glucuronide (cyclosporine) [cytosol] + H+ [cytosol]

217. N-(4-Hydroxyphenyl)Propanamide Glucuronide (AM5 Glucuronide) diffusion extracellular to periplasm (AM5_GLCtex)
   N-(4-Hydroxyphenyl)Propanamide Glucuronide (AM5 Glucuronide) [extracellular space] <-> N-(4-Hydroxyphenyl)Propanamide Glucuronide (AM5 Glucuronide) [periplasm]

218. Glucuronate transport in via proton symport N-(4-Hydroxyphenyl)Propanamide Glucuronide (AM5 Glucuronide), periplasmatic (AM5_GLCt2pp)
   N-(4-Hydroxyphenyl)Propanamide Glucuronide (AM5 Glucuronide) [periplasm] + H+ [periplasm] -> N-(4-Hydroxyphenyl)Propanamide Glucuronide (AM5 Glucuronide) [cytosol] + H+ [cytosol]

219. beta-glucuronidase reaction product export N-(4-Hydroxyphenyl)Propanamide (AM5), periplasmatic (AM5tepp)
   N-(4-Hydroxyphenyl)Propanamide (AM5) [cytosol] -> N-(4-Hydroxyphenyl)Propanamide (AM5) [periplasm]

220. N-(4-Hydroxyphenyl)Propanamide (AM5) diffusion extracellular to periplasm (AM5tex)
   N-(4-Hydroxyphenyl)Propanamide (AM5) [extracellular space] <-> N-(4-Hydroxyphenyl)Propanamide (AM5) [periplasm]

221. Desmethylnoralfentanil Glucuronide (AM6 Glucuronide) diffusion extracellular to periplasm (AM6_GLCtex)
   Desmethylnoralfentanil Glucuronide (AM6 Glucuronide) [extracellular space] <-> Desmethylnoralfentanil Glucuronide (AM6 Glucuronide) [periplasm]

222. Glucuronate transport in via proton symport Desmethylnoralfentanil Glucuronide (AM6 Glucuronide), periplasmatic (AM6_GLCt2pp)
   Desmethylnoralfentanil Glucuronide (AM6 Glucuronide) [periplasm] + H+ [periplasm] -> Desmethylnoralfentanil Glucuronide (AM6 Glucuronide) [cytosol] + H+ [cytosol]

223. beta-glucuronidase reaction product export Desmethylnoralfentanil (AM6), periplasmatic (AM6tepp)
   Desmethylnoralfentanil (AM6) [cytosol] -> Desmethylnoralfentanil (AM6) [periplasm]

224. Desmethylnoralfentanil (AM6) diffusion extracellular to periplasm (AM6tex)
   Desmethylnoralfentanil (AM6) [extracellular space] <-> Desmethylnoralfentanil (AM6) [periplasm]

225. Carboxylamiodarone Glucuronide (M19) diffusion extracellular to periplasm (AMIO_C_GLCtex)
   Carboxylamiodarone Glucuronide (M19) [extracellular space] <-> Carboxylamiodarone Glucuronide (M19) [periplasm]

226. Glucuronate transport in via proton symport Carboxylamiodarone Glucuronide (M19), periplasmatic (AMIO_C_GLCt2pp)
   Carboxylamiodarone Glucuronide (M19) [periplasm] + H+ [periplasm] -> Carboxylamiodarone Glucuronide (M19) [cytosol] + H+ [cytosol]

227. beta-glucuronidase reaction product export Carboxylamiodarone (M12), periplasmatic (AMIO_Ctepp)
   Carboxylamiodarone (M12) [cytosol] -> Carboxylamiodarone (M12) [periplasm]

228. Carboxylamiodarone (M12) diffusion extracellular to periplasm (AMIO_Ctex)
   Carboxylamiodarone (M12) [extracellular space] <-> Carboxylamiodarone (M12) [periplasm]

229. Amiodarone Glucuronide (M16) diffusion extracellular to periplasm (AMIO_GLCtex)
   Amiodarone Glucuronide (M16) [extracellular space] <-> Amiodarone Glucuronide (M16) [periplasm]

230. Glucuronate transport in via proton symport Amiodarone Glucuronide (M16), periplasmatic (AMIO_GLCt2pp)
   Amiodarone Glucuronide (M16) [periplasm] + H+ [periplasm] -> Amiodarone Glucuronide (M16) [cytosol] + H+ [cytosol]

231. beta-glucuronidase reaction product export Amiodarone, periplasmatic (AMIOtepp)
   Amiodarone [cytosol] -> Amiodarone [periplasm]

232. Amiodarone diffusion extracellular to periplasm (AMIOtex)
   Amiodarone [extracellular space] <-> Amiodarone [periplasm]

233. Amantadine M6 Glucuronide diffusion extracellular to periplasm (AMNTD_M6_GLCtex)
   Amantadine M6 Glucuronide [extracellular space] <-> Amantadine M6 Glucuronide [periplasm]

234. Glucuronate transport in via proton symport Amantadine M6 Glucuronide, periplasmatic (AMNTD_M6_GLCt2pp)
   Amantadine M6 Glucuronide [periplasm] + H+ [periplasm] -> Amantadine M6 Glucuronide [cytosol] + H+ [cytosol]

235. beta-glucuronidase reaction product export Oxidation Product Of M3 M6, periplasmatic (AMNTD_M6tepp)
   Oxidation Product Of M3 M6 [cytosol] -> Oxidation Product Of M3 M6 [periplasm]

236. Oxidation Product Of M3 M6 diffusion extracellular to periplasm (AMNTD_M6tex)
   Oxidation Product Of M3 M6 [extracellular space] <-> Oxidation Product Of M3 M6 [periplasm]

237. 4-Aminobenzoylglycine Glucuronide diffusion extracellular to periplasm (AMN_B_GLY_GLCtex)
   4-Aminobenzoylglycine Glucuronide [extracellular space] <-> 4-Aminobenzoylglycine Glucuronide [periplasm]

238. Glucuronate transport in via proton symport 4-Aminobenzoylglycine Glucuronide, periplasmatic (AMN_B_GLY_GLCt2pp)
   4-Aminobenzoylglycine Glucuronide [periplasm] + H+ [periplasm] -> 4-Aminobenzoylglycine Glucuronide [cytosol] + H+ [cytosol]

239. beta-glucuronidase reaction product export 4-Aminobenzoylglycine, periplasmatic (AMN_B_GLYtepp)
   4-Aminobenzoylglycine [cytosol] -> 4-Aminobenzoylglycine [periplasm]

240. 4-Aminobenzoylglycine diffusion extracellular to periplasm (AMN_B_GLYtex)
   4-Aminobenzoylglycine [extracellular space] <-> 4-Aminobenzoylglycine [periplasm]

241. 7-Amino Nitrozepam diffusion extracellular to periplasm (ANZPtex)
   7-Amino Nitrozepam [extracellular space] <-> 7-Amino Nitrozepam [periplasm]

242. L-arabinose diffusion extracellular to periplasm (ARAB_Ltex)
   L-arabinose [extracellular space] <-> L-arabinose [periplasm]

243. L-arabinose transport via ABC system, periplasmatic (ARBabcpp), EC 3.6.3.17
   L-arabinose [periplasm] + ATP [cytosol] + H2O [cytosol] -> ADP [cytosol] + L-arabinose [cytosol] + H+ [cytosol] + phosphate [cytosol]

244. L-arabinose transport via proton symport, periplasmatic (ARBt2rpp)
   L-arabinose [periplasm] + H+ [periplasm] <-> L-arabinose [cytosol] + H+ [cytosol]

245. Arbutin diffusion extracellular to periplasm (ARBTtex)
   Arbutin [extracellular space] <-> Arbutin [periplasm]

246. arbutin transport via PEP:Pyr PTS, periplasmatic (ARBTptspp)
   Arbutin [periplasm] + Phosphoenolpyruvate [cytosol] -> Arbutin 6-phosphate [cytosol] + Pyruvate [cytosol]

247. L-arginine diffusion extracellular to periplasm (ARG_Ltex)
   L-arginine [extracellular space] <-> L-arginine [periplasm]

248. Y+Lat2 Utilized Transport, periplasmatic (r1667pp)
   L-arginine [periplasm] + Ornithine [cytosol] <-> L-arginine [cytosol] + Ornithine [periplasm]

249. ornithine transport via ABC system, periplasmatic (ORNabcpp), EC 3.6.3.21
   ATP [cytosol] + H2O [cytosol] + Ornithine [periplasm] -> ADP [cytosol] + H+ [cytosol] + Ornithine [cytosol] + phosphate [cytosol]

250. putrescine/ornithine antiporter, periplasmatic (PTRCORNt7pp)
   Ornithine [cytosol] + Putrescine [periplasm] <-> Ornithine [periplasm] + Putrescine [cytosol]

251. Ornithine diffusion extracellular to periplasm (ORNtex)
   Ornithine [extracellular space] <-> Ornithine [periplasm]

252. putrescine excretion (cytosol to extracellular), periplasmatic (PTRCtex2pp)
   Putrescine [cytosol] -> Putrescine [periplasm]

253. Putrescine-ABC transport, periplasmatic (PTRCabcpp), EC 3.6.3.31
   ATP [cytosol] + H2O [cytosol] + Putrescine [periplasm] -> ADP [cytosol] + H+ [cytosol] + phosphate [cytosol] + Putrescine [cytosol]

254. putrescine transport in via proton symport, periplasmatic (PTRCt2pp)
   H+ [periplasm] + Putrescine [periplasm] -> H+ [cytosol] + Putrescine [cytosol]

255. Putrescine diffusion extracellular to periplasm (PTRCtex)
   Putrescine [extracellular space] <-> Putrescine [periplasm]

256. L-asparagine diffusion extracellular to periplasm (ASN_Ltex)
   L-asparagine [extracellular space] <-> L-asparagine [periplasm]

257. L-asparagine reversible transport via proton symport, periplasmatic (ASNt2rpp)
   L-asparagine [periplasm] + H+ [periplasm] <-> L-asparagine [cytosol] + H+ [cytosol]

258. arsenite diffusion extracellular to periplasm (ASO3tex)
   arsenite [extracellular space] <-> arsenite [periplasm]

259. arsenite transport via diffusion, periplasmatic (ASO3tpp)
   arsenite [periplasm] <-> arsenite [cytosol]

260. arsenate diffusion extracellular to periplasm (ASO4tex)
   arsenate [extracellular space] <-> arsenate [periplasm]

261. Arsenate transport via permease, periplasmatic (ASO4tpp)
   arsenate [periplasm] <-> arsenate [cytosol]

262. L-aspartate diffusion extracellular to periplasm (ASP_Ltex)
   L-aspartate [extracellular space] <-> L-aspartate [periplasm]

263. L-aspartate transport via ABC system, periplasmatic (ASPabcpp), EC 3.6.3.21
   L-aspartate [periplasm] + ATP [cytosol] + H2O [cytosol] -> ADP [cytosol] + L-aspartate [cytosol] + H+ [cytosol] + phosphate [cytosol]

264. Aspartate transport via proton symport (2 H) irreversible, periplasmatic (ASPt2_2ipp)
   L-aspartate [periplasm] + 2 H+ [periplasm] -> L-aspartate [cytosol] + 2 H+ [cytosol]

265. L-asparate transport via proton symport (3 H), periplasmatic (ASPt2_3pp)
   L-aspartate [periplasm] + 3 H+ [periplasm] -> L-aspartate [cytosol] + 3 H+ [cytosol]

266. beta-glucuronidase reaction product export atorvastatin-acid, periplasmatic (ATVACIDtepp)
   atorvastatin-acid [cytosol] -> atorvastatin-acid [periplasm]

267. atorvastatin-acid diffusion extracellular to periplasm (ATVACIDtex)
   atorvastatin-acid [extracellular space] <-> atorvastatin-acid [periplasm]

268. atorvastatin-acyl-glucuronide / G2 diffusion extracellular to periplasm (ATVACYLGLUCtex)
   atorvastatin-acyl-glucuronide / G2 [extracellular space] <-> atorvastatin-acyl-glucuronide / G2 [periplasm]

269. Glucuronate transport in via proton symport atorvastatin-acyl-glucuronide / G2, periplasmatic (ATVACYLGLUCt2pp)
   atorvastatin-acyl-glucuronide / G2 [periplasm] + H+ [periplasm] -> atorvastatin-acyl-glucuronide / G2 [cytosol] + H+ [cytosol]

270. atorvastatin-ether-glucuronide -G1 diffusion extracellular to periplasm (ATVETHGLUCtex)
   atorvastatin-ether-glucuronide -G1 [extracellular space] <-> atorvastatin-ether-glucuronide -G1 [periplasm]

271. Glucuronate transport in via proton symport atorvastatin-ether-glucuronide -G1, periplasmatic (ATVETHGLUCt2pp)
   atorvastatin-ether-glucuronide -G1 [periplasm] + H+ [periplasm] -> atorvastatin-ether-glucuronide -G1 [cytosol] + H+ [cytosol]

272. atorvastatin-lactone-ether-glucuronide / G3 diffusion extracellular to periplasm (ATVLACGLUCtex)
   atorvastatin-lactone-ether-glucuronide / G3 [extracellular space] <-> atorvastatin-lactone-ether-glucuronide / G3 [periplasm]

273. Glucuronate transport in via proton symport atorvastatin-lactone-ether-glucuronide / G3, periplasmatic (ATVLACGLUCt2pp)
   atorvastatin-lactone-ether-glucuronide / G3 [periplasm] + H+ [periplasm] -> atorvastatin-lactone-ether-glucuronide / G3 [cytosol] + H+ [cytosol]

274. beta-glucuronidase reaction product export atorvastatin-lactone, periplasmatic (ATVLACtepp)
   atorvastatin-lactone [cytosol] -> atorvastatin-lactone [periplasm]

275. atorvastatin-lactone diffusion extracellular to periplasm (ATVLACtex)
   atorvastatin-lactone [extracellular space] <-> atorvastatin-lactone [periplasm]

276. Bis-(P-Hydroxy-Phenyl)-Pyridyl-2-Methane Glucuronide diffusion extracellular to periplasm (BHPM_GLCtex)
   Bis-(P-Hydroxy-Phenyl)-Pyridyl-2-Methane Glucuronide [extracellular space] <-> Bis-(P-Hydroxy-Phenyl)-Pyridyl-2-Methane Glucuronide [periplasm]

277. Glucuronate transport in via proton symport Bis-(P-Hydroxy-Phenyl)-Pyridyl-2-Methane Glucuronide, periplasmatic (BHPM_GLCt2pp)
   Bis-(P-Hydroxy-Phenyl)-Pyridyl-2-Methane Glucuronide [periplasm] + H+ [periplasm] -> Bis-(P-Hydroxy-Phenyl)-Pyridyl-2-Methane Glucuronide [cytosol] + H+ [cytosol]

278. beta-glucuronidase reaction product export (Bis-(P-Hydroxyphenyl)-Pyridyl-2-Methane, periplasmatic (BHPMtepp)
   (Bis-(P-Hydroxyphenyl)-Pyridyl-2-Methane [cytosol] -> (Bis-(P-Hydroxyphenyl)-Pyridyl-2-Methane [periplasm]

279. (Bis-(P-Hydroxyphenyl)-Pyridyl-2-Methane diffusion extracellular to periplasm (BHPMtex)
   (Bis-(P-Hydroxyphenyl)-Pyridyl-2-Methane [extracellular space] <-> (Bis-(P-Hydroxyphenyl)-Pyridyl-2-Methane [periplasm]

280. beta-glucuronidase reaction product export BILR 355, periplasmatic (BILR_355tepp)
   BILR 355 [cytosol] -> BILR 355 [periplasm]

281. BILR 355 diffusion extracellular to periplasm (BILR_355tex)
   BILR 355 [extracellular space] <-> BILR 355 [periplasm]

282. BILR M10 diffusion extracellular to periplasm (BILR_M10tex)
   BILR M10 [extracellular space] <-> BILR M10 [periplasm]

283. Glucuronate transport in via proton symport BILR M10, periplasmatic (BILR_M10t2pp)
   BILR M10 [periplasm] + H+ [periplasm] -> BILR M10 [cytosol] + H+ [cytosol]

284. BILR M12 diffusion extracellular to periplasm (BILR_M12tex)
   BILR M12 [extracellular space] <-> BILR M12 [periplasm]

285. Glucuronate transport in via proton symport BILR M12, periplasmatic (BILR_M12t2pp)
   BILR M12 [periplasm] + H+ [periplasm] -> BILR M12 [cytosol] + H+ [cytosol]

286. beta-glucuronidase reaction product export BILR M14, periplasmatic (BILR_M14tepp)
   BILR M14 [cytosol] -> BILR M14 [periplasm]

287. BILR M14 diffusion extracellular to periplasm (BILR_M14tex)
   BILR M14 [extracellular space] <-> BILR M14 [periplasm]

288. BILR M15 diffusion extracellular to periplasm (BILR_M15tex)
   BILR M15 [extracellular space] <-> BILR M15 [periplasm]

289. Glucuronate transport in via proton symport BILR M15, periplasmatic (BILR_M15t2pp)
   BILR M15 [periplasm] + H+ [periplasm] -> BILR M15 [cytosol] + H+ [cytosol]

290. BILR M16 diffusion extracellular to periplasm (BILR_M16tex)
   BILR M16 [extracellular space] <-> BILR M16 [periplasm]

291. Glucuronate transport in via proton symport BILR M16, periplasmatic (BILR_M16t2pp)
   BILR M16 [periplasm] + H+ [periplasm] -> BILR M16 [cytosol] + H+ [cytosol]

292. beta-glucuronidase reaction product export BILR M7, periplasmatic (BILR_M7tepp)
   BILR M7 [cytosol] -> BILR M7 [periplasm]

293. BILR M7 diffusion extracellular to periplasm (BILR_M7tex)
   BILR M7 [extracellular space] <-> BILR M7 [periplasm]

294. Bosentan Glucuronide diffusion extracellular to periplasm (BSN_GLCtex)
   Bosentan Glucuronide [extracellular space] <-> Bosentan Glucuronide [periplasm]

295. Glucuronate transport in via proton symport Bosentan Glucuronide, periplasmatic (BSN_GLCt2pp)
   Bosentan Glucuronide [periplasm] + H+ [periplasm] -> Bosentan Glucuronide [cytosol] + H+ [cytosol]

296. beta-glucuronidase reaction product export Bosentan, periplasmatic (BSNtepp)
   Bosentan [cytosol] -> Bosentan [periplasm]

297. Bosentan diffusion extracellular to periplasm (BSNtex)
   Bosentan [extracellular space] <-> Bosentan [periplasm]

298. Biotin diffusion extracellular to periplasm (BTNtex)
   Biotin [extracellular space] <-> Biotin [periplasm]

299. Biotin uptake via permease (reversible), periplasmatic (BTNT5rpp)
   Biotin [periplasm] <-> Biotin [cytosol]

300. butanesulfonate diffusion extracellular to periplasm (BUTSO3tex)
   butanesulfonate [extracellular space] <-> butanesulfonate [periplasm]

301. butanesulfonate transport via ABC system, periplasmatic (BUTSO3abcpp)
   ATP [cytosol] + butanesulfonate [periplasm] + H2O [cytosol] -> ADP [cytosol] + butanesulfonate [cytosol] + H+ [cytosol] + phosphate [cytosol]

302. Benzamide transport via proton symport, periplasm (BZAMt2rpp)
   Benzamide [periplasm] + H+ [periplasm] <-> Benzamide [cytosol] + H+ [cytosol]

303. Benzoic Acid Glucuronide diffusion extracellular to periplasm (BZ_GLCtex)
   Benzoic Acid Glucuronide [extracellular space] <-> Benzoic Acid Glucuronide [periplasm]

304. Glucuronate transport in via proton symport Benzoic Acid Glucuronide, periplasmatic (BZ_GLCt2pp)
   Benzoic Acid Glucuronide [periplasm] + H+ [periplasm] -> Benzoic Acid Glucuronide [cytosol] + H+ [cytosol]

305. beta-glucuronidase reaction product export Benzoate, periplasmatic (BZtepp)
   benzoate [cytosol] -> benzoate [periplasm]

306. benzoate diffusion extracellular to periplasm (BZtex)
   benzoate [extracellular space] <-> benzoate [periplasm]

307. chenodeoxycholate diffusion extracellular to periplasm (C02528tex)
   chenodeoxycholate [extracellular space] <-> chenodeoxycholate [periplasm]

308. Bile acid transport, chenodeoxycholate, periplasmatic (BIACt2pp)
   chenodeoxycholate [periplasm] + H+ [periplasm] <-> chenodeoxycholate [cytosol] + H+ [cytosol]

309. calcium(2+) diffusion extracellular to periplasm (CA2tex), EC 3.6.3.8
   calcium(2+) [extracellular space] <-> calcium(2+) [periplasm]

310. Calcium transport via proton antiport, irreversible, periplasmatic (CAt4ipp)
   calcium(2+) [periplasm] + H+ [cytosol] -> calcium(2+) [cytosol] + H+ [periplasm]

311. S-carboxy ibuprofen glucuronide diffusion extracellular to periplasm (CARIBUPGLU_Stex)
   S-carboxy ibuprofen glucuronide [extracellular space] <-> S-carboxy ibuprofen glucuronide [periplasm]

312. Glucuronate transport in via proton symport (in),S-carboxy ibuprofen glucuronide, periplasmatic (CARIBUPGLU_St2pp)
   S-carboxy ibuprofen glucuronide [periplasm] + H+ [periplasm] -> S-carboxy ibuprofen glucuronide [cytosol] + H+ [cytosol]

313. beta-glucuronidase reaction product export,S-carboxy ibuprofen, periplasmatic (CARIBUP_Stepp)
   S-carboxy ibuprofen [cytosol] -> S-carboxy ibuprofen [periplasm]

314. S-carboxy ibuprofen diffusion extracellular to periplasm (CARIBUP_Stex)
   S-carboxy ibuprofen [extracellular space] <-> S-carboxy ibuprofen [periplasm]

315. Cob(I)alamin diffusion extracellular to periplasm (CBL1tex)
   Cob(I)alamin [extracellular space] <-> Cob(I)alamin [periplasm]

316. Cob(1)alamin transport via ABC system, periplasmatic (CBL1abcpp), EC 3.6.3.33
   ATP [cytosol] + Cob(I)alamin [periplasm] + H2O [cytosol] -> ADP [cytosol] + Cob(I)alamin [cytosol] + H+ [cytosol] + phosphate [cytosol]

317. Cobalamin secretion, periplasmatic (CBl1tepp)
   Cob(I)alamin [cytosol] -> Cob(I)alamin [periplasm]

318. Cob(II)alamin diffusion extracellular to periplasm (CBL2tex)
   Cob(II)alamin [extracellular space] <-> Cob(II)alamin [periplasm]

319. Cob(II)alamin transport via ABC system, periplasmatic (CBL2abcpp)
   ATP [cytosol] + Cob(II)alamin [periplasm] + H2O [cytosol] -> ADP [cytosol] + Cob(II)alamin [cytosol] + H+ [cytosol] + phosphate [cytosol]

320. Carbamazepine Glucuronide diffusion extracellular to periplasm (CBZ_GLCtex)
   Carbamazepine Glucuronide [extracellular space] <-> Carbamazepine Glucuronide [periplasm]

321. Glucuronate transport in via proton symport Carbamazepine Glucuronide, periplasmatic (CBZ_GLCt2pp)
   Carbamazepine Glucuronide [periplasm] + H+ [periplasm] -> Carbamazepine Glucuronide [cytosol] + H+ [cytosol]

322. beta-glucuronidase reaction product export Carbamazepine, periplasmatic (CBZtepp)
   Carbamazepine [cytosol] -> Carbamazepine [periplasm]

323. Carbamazepine diffusion extracellular to periplasm (CBZtex)
   Carbamazepine [extracellular space] <-> Carbamazepine [periplasm]

324. cadmium transport out via ABC system, periplasmatic (CD2abc1pp)
   ATP [cytosol] + Cadmium [cytosol] + H2O [cytosol] -> ADP [cytosol] + Cadmium [periplasm] + H+ [cytosol] + phosphate [cytosol]

325. Cadmium diffusion extracellular to periplasm (CD2tex)
   Cadmium [extracellular space] <-> Cadmium [periplasm]

326. CD6168 Glucuronide diffusion extracellular to periplasm (CD6168_GLCtex)
   CD6168 Glucuronide [extracellular space] <-> CD6168 Glucuronide [periplasm]

327. Glucuronate transport in via proton symport CD6168 Glucuronide, periplasmatic (CD6168_GLCt2pp)
   CD6168 Glucuronide [periplasm] + H+ [periplasm] -> CD6168 Glucuronide [cytosol] + H+ [cytosol]

328. beta-glucuronidase reaction product export CD6168, periplasmatic (CD6168tepp)
   CD6168 [cytosol] -> CD6168 [periplasm]

329. CD6168 diffusion extracellular to periplasm (CD6168tex)
   CD6168 [extracellular space] <-> CD6168 [periplasm]

330. cellobiose diffusion extracellular to periplasm (CELLBtex)
   cellobiose [extracellular space] <-> cellobiose [periplasm]

331. cellobiose transport via PEPPyr PTS, periplasmatic (CELBptspp)
   cellobiose [periplasm] + Phosphoenolpyruvate [cytosol] -> 6-Phospho-beta-D-glucosyl-(1,4)-D-glucose [cytosol] + Pyruvate [cytosol]

332. L-cysteinylglycine diffusion extracellular to periplasm (CGLYtex)
   L-cysteinylglycine [extracellular space] <-> L-cysteinylglycine [periplasm]

333. L-cysteinylglycine transport via ABC system, periplasmatic (CGLYabcpp)
   ATP [cytosol] + L-cysteinylglycine [periplasm] + H2O [cytosol] -> ADP [cytosol] + L-cysteinylglycine [cytosol] + H+ [cytosol] + phosphate [cytosol]

334. Chloramphenicol 3-Glucuronide diffusion extracellular to periplasm (CHLPHNCL_GLCtex)
   Chloramphenicol 3-Glucuronide [extracellular space] <-> Chloramphenicol 3-Glucuronide [periplasm]

335. Glucuronate transport in via proton symport Chloramphenicol 3-Glucuronide, periplasmatic (CHLPHNCL_GLCt2pp)
   Chloramphenicol 3-Glucuronide [periplasm] + H+ [periplasm] -> Chloramphenicol 3-Glucuronide [cytosol] + H+ [cytosol]

336. beta-glucuronidase reaction product export Chloramphenicol, periplasmatic (CHLPHNCLtepp)
   Chloramphenicol [cytosol] -> Chloramphenicol [periplasm]

337. Chloramphenicol diffusion extracellular to periplasm (CHLPHNCLtex)
   Chloramphenicol [extracellular space] <-> Chloramphenicol [periplasm]

338. Cholate diffusion extracellular to periplasm (CHOLATEtex)
   Cholate [extracellular space] <-> Cholate [periplasm]

339. Bile acid transport, cholate, periplasmatic (BIACt1pp)
   Cholate [periplasm] + H+ [periplasm] <-> Cholate [cytosol] + H+ [cytosol]

340. Choline diffusion extracellular to periplasm (CHOLtex)
   Choline [extracellular space] <-> Choline [periplasm]

341. choline transport via proton symport, reversible, periplasmatic (CHLt2rpp)
   Choline [periplasm] + H+ [periplasm] <-> Choline [cytosol] + H+ [cytosol]

342. Citrate diffusion extracellular to periplasm (CITtex)
   Citrate [extracellular space] <-> Citrate [periplasm]

343. Citrate transport via succinate antiport, periplasmatic (CITt7pp)
   Citrate [periplasm] + Succinate [cytosol] <-> Citrate [cytosol] + Succinate [periplasm]

344. succinate transport via proton symport (2 H), periplasmatic (SUCCt2_2pp)
   2 H+ [periplasm] + Succinate [periplasm] -> 2 H+ [cytosol] + Succinate [cytosol]

345. Succinate transport via diffusion, periplasmatic (SUCCtpp)
   Succinate [cytosol] <-> Succinate [periplasm]

346. Succintate transport via proton symport (3 H), periplasmatic (SUCCt2_3pp)
   3 H+ [periplasm] + Succinate [periplasm] -> 3 H+ [cytosol] + Succinate [cytosol]

347. Succinate diffusion extracellular to periplasm (SUCCtex)
   Succinate [extracellular space] <-> Succinate [periplasm]

348. Carboxycelecoxib Glucuronide diffusion extracellular to periplasm (CLCXB_C_GLCtex)
   Carboxycelecoxib Glucuronide [extracellular space] <-> Carboxycelecoxib Glucuronide [periplasm]

349. Glucuronate transport in via proton symport Carboxycelecoxib Glucuronide, periplasmatic (CLCXB_C_GLCt2pp)
   Carboxycelecoxib Glucuronide [periplasm] + H+ [periplasm] -> Carboxycelecoxib Glucuronide [cytosol] + H+ [cytosol]

350. beta-glucuronidase reaction product export Carboxycelecoxib, periplasmatic (CLCXB_Ctepp)
   Carboxycelecoxib [cytosol] -> Carboxycelecoxib [periplasm]

351. Carboxycelecoxib diffusion extracellular to periplasm (CLCXB_Ctex)
   Carboxycelecoxib [extracellular space] <-> Carboxycelecoxib [periplasm]

352. Celecoxib Glucuronide diffusion extracellular to periplasm (CLCXB_GLCtex)
   Celecoxib Glucuronide [extracellular space] <-> Celecoxib Glucuronide [periplasm]

353. Glucuronate transport in via proton symport Celecoxib Glucuronide, periplasmatic (CLCXB_GLCt2pp)
   Celecoxib Glucuronide [periplasm] + H+ [periplasm] -> Celecoxib Glucuronide [cytosol] + H+ [cytosol]

354. beta-glucuronidase reaction product export Celecoxib, periplasmatic (CLCXBtepp)
   Celecoxib [cytosol] -> Celecoxib [periplasm]

355. Celecoxib diffusion extracellular to periplasm (CLCXBtex)
   Celecoxib [extracellular space] <-> Celecoxib [periplasm]

356. beta-glucuronidase reaction product export Clopidogrel Carboxylic Acid, periplasmatic (CLOBI_Ctepp)
   Clopidogrel Carboxylic Acid [cytosol] -> Clopidogrel Carboxylic Acid [periplasm]

357. Clopidogrel Carboxylic Acid diffusion extracellular to periplasm (CLOBI_Ctex)
   Clopidogrel Carboxylic Acid [extracellular space] <-> Clopidogrel Carboxylic Acid [periplasm]

358. Clopidogrel Acyl-Beta-D-Glucuronide diffusion extracellular to periplasm (CLOBI_GLCtex)
   Clopidogrel Acyl-Beta-D-Glucuronide [extracellular space] <-> Clopidogrel Acyl-Beta-D-Glucuronide [periplasm]

359. Glucuronate transport in via proton symport Clopidogrel Acyl-Beta-D-Glucuronide, periplasmatic (CLOBI_GLCt2pp)
   Clopidogrel Acyl-Beta-D-Glucuronide [periplasm] + H+ [periplasm] -> Clopidogrel Acyl-Beta-D-Glucuronide [cytosol] + H+ [cytosol]

360. Chloride diffusion extracellular to periplasm (CLtex)
   Chloride [extracellular space] <-> Chloride [periplasm]

361. Major Facilitator(MFS) TCDB:2.A.1.14.6, periplasmatic (r2137pp)
   Chloride [periplasm] <-> Chloride [cytosol]

362. carbon dioxide diffusion extracellular to periplasm (CO2tex)
   CO2 [extracellular space] <-> CO2 [periplasm]

363. CO2 Transporter via Diffusion, periplasmatic (CO2tpp)
   CO2 [periplasm] <-> CO2 [cytosol]

364. Co2+ diffusion extracellular to periplasm (COBALT2tex)
   Co2+ [extracellular space] <-> Co2+ [periplasm]

365. cobalt transport in/out via permease (no H+), periplasmatic (COBALTt5pp)
   Co2+ [cytosol] <-> Co2+ [periplasm]

366. L-Carnitine diffusion extracellular to periplasm (CRNtex)
   L-Carnitine [extracellular space] <-> L-Carnitine [periplasm]

367. Carnitine/butyrobetaine antiporter, periplasmatic (CRNt7pp)
   L-Carnitine [periplasm] + gamma-butyrobetaine [cytosol] <-> L-Carnitine [cytosol] + gamma-butyrobetaine [periplasm]

368. gamma-butyrobetaine diffusion extracellular to periplasm (GBBTNtex)
   gamma-butyrobetaine [extracellular space] <-> gamma-butyrobetaine [periplasm]

369. beta-glucuronidase reaction product export cerivastatin-M1, periplasmatic (CRVSM1tepp)
   cerivastatin-M1 [cytosol] -> cerivastatin-M1 [periplasm]

370. cerivastatin-M1 diffusion extracellular to periplasm (CRVSM1tex)
   cerivastatin-M1 [extracellular space] <-> cerivastatin-M1 [periplasm]

371. beta-glucuronidase reaction product export cerivastatin-M23, periplasmatic (CRVSM23tepp)
   cerivastatin-M23 [cytosol] -> cerivastatin-M23 [periplasm]

372. cerivastatin-M23 diffusion extracellular to periplasm (CRVSM23tex)
   cerivastatin-M23 [extracellular space] <-> cerivastatin-M23 [periplasm]

373. cytosine diffusion extracellular to periplasm (CSNtex)
   cytosine [extracellular space] <-> cytosine [periplasm]

374. cytosine transport in via proton symport, periplasmatic (CSNt2pp)
   cytosine [periplasm] + H+ [periplasm] -> cytosine [cytosol] + H+ [cytosol]

375. crotonobetaine diffusion extracellular to periplasm (CTBTtex)
   crotonobetaine [extracellular space] <-> crotonobetaine [periplasm]

376. Crotonobetaine transport, periplasmatic (CTBTtpp)
   crotonobetaine [cytosol] -> crotonobetaine [periplasm]